Fructose and mannose metabolism in Clostridioides difficile CD196
Subsystem of 645462.3 (emmamglass/PATHGENN), a genome-scale metabolic model of Clostridioides difficile CD196. It holds 19 reactions and 73 genes.
The model file names no subsystems; reactions are grouped by the subsystem or pathway that their identifiers have in BiGG, VMH, KEGG or MetaCyc, so a group may be only a fragment of its pathway.
Gene identifiers with a prefix, such as cdc:CD196_0451, appear to be sequence matches in KEGG and can belong to other species.

- beta-D-Mannose + Protein N-pros-phosphohistidine <=> D-mannose-6-phosphate + Protein histidine in the cytosol. Protein-N(pai)-phosphohistidine:sugar N(pai)-phosphotransferase (EC 2.7.1.69), encoded by cdc:CD196_0451 or cdc:CD196_0448 or lzh:D1B17_12095 or cdf:CD630_30670 or lalw:BTM29_10460 or bcl:ABC4073 or lca:LSEI_2776 or abae:CL176_08740 or tep:TepRe1_1697 or cdc:CD196_0300 or cdf:CD630_30690 or cdf:CD630_32780 or bcoa:BF29_3047 or pdc:CDIF630_03351 or cdf:CD630_04930 or lcs:LCBD_0389 or cdf:CD630_30700 or cdc:CD196_0955 or cdc:CD196_3092 or tto:Thethe_01739.
- D-mannose-6-phosphate <=> 6-O-phosphonato-beta-D-fructofuranose in the cytosol. D-mannose-6-phosphate aldose-ketose-isomerase (EC 5.3.1.8), encoded by cdf:CD630_24910 or pyn:PNA2_1456.
- ATP + D-Fructose <=> ADP + H+ + 6-O-phosphonato-beta-D-fructofuranose in the cytosol. ATP:D-fructose 6-phosphotransferase (EC 2.7.1.1, 2.7.1.4), encoded by cdc:CD196_1726.
- NAD + D-mannitol-1-phosphate <=> NADH + H+ + 6-O-phosphonato-beta-D-fructofuranose in the cytosol. D-Mannitol-1-Phosphate:Nad+ 5-Oxidoreductase (EC 1.1.1.140), encoded by cdc:CD196_2174.
- PPi + 6-O-phosphonato-beta-D-fructofuranose <=> Phosphate + H+ + 1,6-di-O-phosphonato-beta-D-fructofuranose in the cytosol. Diphosphate:Beta-D-Fructose-6-Phosphate 1-Phosphotransferase (EC 2.7.1.90), encoded by cdf:CD630_31100.
- D-Mannose1-phosphate <=> D-mannose-6-phosphate in the cytosol. D-Mannose 6-phosphate 1,6-phosphomutase (EC 5.4.2.8), encoded by lmf:LMOf2365_1901.
- D-Fructose + Protein N-pros-phosphohistidine <=> D-fructose-1-phosphate + Protein histidine in the cytosol. Protein-N(pai)-phosphohistidine:sugar N(pai)-phosphotransferase (EC 2.7.1.69), encoded by roc:HF520_02025 or cdf:CD630_25680 or cdf:CD630_25670 or cdc:CD196_2867 or cdc:CD196_2931 or cbk:CLL_A2126 or cdc:CD196_2804 or cdf:CD630_30140 or cdc:CD196_2405 or puf:UFO1_3332 or pdc:CDIF630_03298 or cdc:CD196_2334 or cdc:CD196_2124 or hli:HLI_15845 or tep:TepRe1_2251 or lae:LBAT_0788 or cdc:CD196_0220 or gwc:GWCH70_3394 or cdc:CD196_2929.
- ATP + D-fructose-1-phosphate <=> ADP + H+ + D-fructose-1,6-bisphosphate in the cytosol. Fructose-1-Phosphate Kinase (EC 2.7.1.56), encoded by cdc:CD196_2125.
- D-fructose-1-phosphate <=> Glycerone-phosphate + D-Glyceraldehyde in the cytosol. D-Fructose 1-phosphate D-glyceraldehyde-3-phosphate-lyase (EC 4.1.2.13), encoded by cdc:CD196_2932 or cdc:CD196_0388.
- L-Fuculose1-phosphate <=> L-Lactaldehyde + Glycerone-phosphate in the cytosol. L-Fuculose-1-Phosphate Lactaldehyde-Lyase (EC 4.1.2.17), encoded by cdc:CD196_2132.
- Sorbitol + Protein N-pros-phosphohistidine <=> D-mannitol-1-phosphate + Protein histidine in the cytosol. Protein-N(pai)-phosphohistidine:sugar N(pai)-phosphotransferase (EC 2.7.1.69), encoded by cdf:CD630_07640 or cdf:CD630_24140 or cdf:CD630_24180 or pdc:CDIF630_00883 or pdc:CDIF630_00884 or cdf:CD630_24170 or cdc:CD196_0714.
- NAD + D-mannitol-1-phosphate <=> NADH + H+ + D-fructose-6-phosphate in the cytosol. D-sorbitol-6-phosphate:NAD 2-oxidoreductase (EC 1.1.1.140), encoded by cdc:CD196_0715.
- D-Mannitol + Protein N-pros-phosphohistidine <=> 1-O-phosphonato-D-mannitol + Protein histidine in the cytosol. Protein-N(pai)-phosphohistidine:sugar N(pai)-phosphotransferase (EC 2.7.1.69), encoded by cdc:CD196_2177 or esx:ESOMN_v1c03080 or cdf:CD630_23320 or dat:HRM2_08670.
- L-Sorbose + Protein N-pros-phosphohistidine <=> L-Sorbose 1P + Protein histidine in the cytosol. Protein-N(pai)-phosphohistidine:sugar N(pai)-phosphotransferase (EC 2.7.1.69), encoded by cdy:F3K33_23370.
- NAD + Sorbitol <=> NADH + H+ + D-Fructose in the cytosol. D-Glucitol:NAD+ 2-oxidoreductase (EC 1.1.1.124, 1.1.1.138, 1.1.1.14), encoded by cdc:CD196_0447 or cdc:CD196_2134 or cdc:CD196_2166 or cdc:CD196_2167.
- ALPHA-D-GLUCOSE <=> D-Fructose in the cytosol. alpha-D-Glucose aldose-ketose-isomerase (EC 5.3.1.5), encoded by cdc:CD196_2851.
- D-Mannose1-phosphate + GTP => GDP-mannose + PPi in the cytosol. Mannose-1-Phosphate Guanylyltransferase (EC 2.7.7.13), encoded by cdc:CD196_2620 or pyn:PNA2_1456 or ful:C4N20_04100.
- D-Allose 6-phosphate <=> Allulose 6-phosphate in the cytosol. D-Allose-6-Phosphate Aldose-Ketose-Isomerase (EC 5.3.1.-), encoded by cdf:CD630_34800 or cdf:CD630_23200 or hor:Hore_17930.
- L-Fucose + NAD <=> L-Fucono-1,5-lactone + NADH + H+ in the cytosol. L-fucose:NAD+ 1-oxidoreductase (EC 1.1.1.122), encoded by rxy:Rxyl_3006.